Flavobacterium johnsonia johnsoniae UW101 SEED model (ModelSEED/ProjectNotebooks): genome-scale metabolic model of an organism or community that the file does not name
File Flavobacterium johnsonia johnsoniae UW101.xml in the GitHub repository ModelSEED/ProjectNotebooks.

The model has 1111 reactions, 1094 metabolites and 792 genes. Metabolites by compartment: cytosol 993, extracellular 101.

Subsystems (reactions, genes):
- Reactions with no subsystem: 523, 371
- Exchange and demand reactions: 51, 0
- Fatty Acid Biosynthesis FASII: 33, 27
- pyrimidine conversions: 28, 15
- Purine conversions: 27, 18
- Methionine Biosynthesis: 19, 19
- Folate Biosynthesis: 18, 11
- Branched-Chain Amino Acid Biosynthesis: 15, 12
- TCA Cycle: 15, 18
- NAD and NADP cofactor biosynthesis global: 14, 13
- De Novo Purine Biosynthesis: 12, 13
- KDO2-Lipid A biosynthesis: 11, 12
- Heme and Siroheme Biosynthesis: 11, 12
- Coenzyme A Biosynthesis: 10, 8
- Histidine Biosynthesis: 9, 8
- Tryptophan synthesis: 9, 8
- Glutamine, Glutamate, Aspartate and Asparagine Biosynthesis: 9, 15
- Mevalonate Branch of Isoprenoid Biosynthesis: 9, 8
- Leucine Degradation and HMG-CoA Metabolism: 9, 9
- Formaldehyde assimilation: Ribulose monophosphate pathway: 9, 14
- Arginine Biosynthesis: 8, 8
- n-Phenylalkanoic acid degradation: 8, 5
- Isoleucine degradation: 8, 10
- Riboflavin, FMN and FAD metabolism: 8, 6
- Common Pathway For Synthesis of Aromatic Compounds (DAHP synthase to chorismate): 7, 7
- Pterin biosynthesis: 7, 5
- D-Galacturonate Utilization: 7, 7
- Coenzyme B12 biosynthesis: 6, 5
- Pyridoxin (Vitamin B6) Biosynthesis: 6, 7
- Thiamin biosynthesis: 6, 6
- Lysine Biosynthesis DAP Pathway: 6, 7
- Pentose phosphate pathway: 5, 6
- Pyruvate metabolism II: acetyl-CoA, acetogenesis from pyruvate: 5, 7
- Glycolysis and Gluconeogenesis: 5, 7
- Aromatic amino acid degradation: 5, 4
- Sialic Acid Metabolism: 5, 6
- Inorganic Sulfur Assimilation: 5, 5
- Glycerol and Glycerol-3-phosphate Uptake and Utilization: 5, 4
- Valine degradation: 5, 4
- Proline Synthesis: 5, 4
- Glycolate, glyoxylate interconversions: 5, 2
- Butanol Biosynthesis: 4, 6
- dTDP-rhamnose synthesis: 4, 7
- Ubiquinone Biosynthesis: 4, 5
- Lactose and Galactose Uptake and Utilization: 4, 15
- Deoxyribose and Deoxynucleoside Catabolism: 4, 3
- Threonine and Homoserine Biosynthesis: 4, 6
- Polyamine Metabolism: 4, 4
- Cobalamin synthesis: 4, 4
- Biotin biosynthesis: 4, 6
- Menaquinone and Phylloquinone Biosynthesis: 4, 4
- Histidine Degradation: 4, 5
- MLST: 4, 3
- Fermentations: Mixed acid: 3, 4
- L-rhamnose utilization: 3, 3
- Sucrose utilization: 3, 2
- Arginine and Ornithine Degradation: 3, 3
- Maltose and Maltodextrin Utilization: 3, 8
- Mannose Metabolism: 3, 3
- Serine Biosynthesis: 3, 5
- Pyruvate metabolism I: anaplerotic reactions, PEP: 3, 3
- Glycine cleavage system: 3, 7
- Phenylalanine and Tyrosine Branches from Chorismate: 3, 3
- Ribitol, Xylitol, Arabitol, Mannitol and Sorbitol utilization: 2, 2
- Lysine degradation: 2, 1
- Chitin and N-acetylglucosamine utilization: 2, 5
- Pyruvate Alanine Serine Interconversions: 2, 3
- Colanic acid biosynthesis: 2, 2
- D-ribose utilization: 2, 2
- Carotenoids: 2, 2
- One-carbon metabolism by tetrahydropterines: 2, 2
- L-Arabinose utilization: 2, 2
- Methylcitrate cycle: 2, 1
- Methylglyoxal Metabolism: 2, 3
- Glycerolipid and Glycerophospholipid Metabolism in Bacteria: 2, 4
- Glyoxylate bypass: 2, 3
- Acetyl-CoA fermentation to Butyrate: 1, 1
- CMP-N-acetylneuraminate Biosynthesis: 1, 2
- Teichoic and lipoteichoic acids biosynthesis: 1, 1
- Alanine biosynthesis: 1, 1
- Threonine degradation: 1, 3
- Sucrose Metabolism: 1, 1
- Methicillin resistance in Staphylococci: 1, 1
- Alginate metabolism: 1, 1
- Xylose utilization: 1, 1
- Fermentations: Lactate: 1, 1
- Inositol catabolism: 1, 1
- Siderophore enterobactin biosynthesis and ferric enterbactin transport: 1, 1
- Trehalose Biosynthesis: 1, 1
- Beta-Glucoside Metabolism: 1, 6
- D-Tagatose and Galactitol Utilization: 1, 1
- Nudix proteins (nucleoside triphosphate hydrolases): 1, 2
- Threonine anaerobic catabolism gene cluster: 1, 1
- N-linked Glycosylation in Bacteria: 1, 2
- Protein Acetylation and Deacetylation in Bacteria: 1, 1
- Protection from Reactive Oxygen Species: 1, 3
- Phenylalanine synthesis: 1, 1
- Trehalose Uptake and Utilization: 1, 1
- Proline, 4-hydroxyproline uptake and utilization: 1, 1
- Lysine biosynthesis AAA pathway 2: 1, 1
- L-ascorbate utilization (and related gene clusters): 1, 1
- Hexitol degradation: 1, 1
- Calvin-Benson cycle: 1, 2
- Serine-glyoxylate cycle: 1, 1
- Propanediol utilization: 1, 1
- Catechol branch of beta-ketoadipate pathway: 1, 1
- Lipid A-Ara4N pathway ( Polymyxin resistance ): 1, 1
- tRNA processing: 1, 6
- Glu-tRNA(Gln) transamidation: 1, 1
- Terminal cytochrome C oxidases: 1, 6
- Chorismate Synthesis: 1, 1
- tRNA modification Archaea Henri: 1, 1
- Propionyl-CoA to Succinyl-CoA Module: 1, 3
- Transport of Nickel and Cobalt: 1, 3
- Glyoxylate Synthesis: 1, 1

Biomass reaction Biomass: 40 H2O + 40 ATP + 3.35683e-06 NAD + 2.99895e-06 NADP + 2.90867e-06 CoA + 1.26263e-05 PPi + 2.83809e-06 FAD + 9.03342e-06 Pyridoxal phosphate + 5.56948e-06 S-Adenosyl-L-methionine + 6.42261e-06 AMP + 3.61925e-06 Heme + 4.0404e-05 Mn2+ + 5.03905e-06 GDP + 3.4188e-05 Zn2+ + 4.2735e-06 GTP + 6.90131e-06 CMP + 2.31481e-05 Sulfate + 4.62963e-06 CTP + 5.25348e-06 TPP + 3.52734e-05 Cu2+ + 5.55556e-05 Ca2+ + 5.0163e-06 Tetrahydrofolate + 5.5417e-06 CDP + 6.34921e-05 Cl- + 2.46914e-05 Putrescine + 6.13874e-06 GMP + 3.76648e-05 Co2+ + 1.40736e-06 Calomide + 4.71809e-06 10-Formyltetrahydrofolate + 5.69801e-05 K+ + 5.91017e-06 Riboflavin + 9.25926e-05 Mg + 1.5015e-05 Spermidine + 4.86263e-06 5-Methyltetrahydrofolate + 2.44738e-06 Siroheme + 6.76407e-05 Bactoprenyl diphosphate + 3.96825e-05 Fe2+ + 3.96825e-05 fe3 + 0.025 DNA + 0.05 mRNA + 0.5 Protein + 6.22471e-06 ACP + 3.16556e-06 2-Demethylmenaquinone 8 + 1.49844e-05 core oligosaccharide lipid A + 3.10366e-06 Menaquinone 8 + 1.67336e-05 phosphatidylethanolamine dioctadecanoyl + 1.60875e-05 Phosphatidylglycerol dioctadecanoyl + 3.06091e-06 Ubiquinone-8 + 3.15338e-05 Peptidoglycan polymer (n subunits) + 1.73853e-05 Diisoheptadecanoylphosphatidylethanolamine + 1.73853e-05 Dianteisoheptadecanoylphosphatidylethanolamine + 1.66889e-05 Diisoheptadecanoylphosphatidylglycerol + 1.66889e-05 Dianteisoheptadecanoylphosphatidylglycerol => 40 ADP + 40 Phosphate + 40 H+ + 1.40736e-06 Dimethylbenzimidazole + 1.40736e-06 Cobinamide + Biomass + 6.22471e-06 apo-ACP + 3.15338e-05 Peptidoglycan polymer (n-1 subunits)